A KEGG organism pathway
Organism: Actinomyces sp. HMT 175 (Prokaryotes > Bacteria > Actinomycetota > Actinomyces)
The steps and any description are KEGG's general ones. This genome's genes are matched to them by orthology.
Only part of this genome's gene assignments is listed here.

[Reactions]
* Sulfate => Adenylyl sulfate. ATP + Sulfate <=> Diphosphate + Adenylyl sulfate (R00529, EC 2.7.7.4). Catalysed by sulfate adenylyltransferase subunit 2: cysD (JJJ14_08400).
* Hydrogen sulfide => L-Cysteine. O-Acetyl-L-serine + Hydrogen sulfide <=> L-Cysteine + Acetate (R00897, EC 2.5.1.47). Catalysed by cysteine synthase: cysK (JJJ14_08580).

The pathway described above: Sulfur cycle - Actinomyces sp. HMT 175
KEGG pathway achn01320
Class: Pathway map

[Modules complete in this genome]
* Cysteine biosynthesis, serine => cysteine (M00021)
